One subsystem of AGORA 1.03 Streptococcus uberis 0140J, a genome-scale metabolic model of Streptococcus uberis 0140J: 5 reactions and 5 genes.

1. flavin reductase (NAD), EC 1.5.1.36, 1.5.1.41
   H+ + NADH + Riboflavin => NAD+ + Reduced riboflavin  (cytosol)
   Genes: g.405.peg.834

2. GTP diphosphokinase, EC 2.7.6.5
   ATP + GTP => AMP + Guanosine 3-diphosphate 5-triphosphate + H+  (cytosol)
   Genes: g.405.peg.141 or g.405.peg.1365

3. 5-Nucleotidase (dTMP), EC 3.1.3.35, 3.1.3.5, 3.1.3.89
   H2O + NMN => phosphate + N-Ribosylnicotinamide  (cytosol)
   Genes: g.405.peg.1411

4. Riboflavin Kinase, EC 2.7.1.26
   ATP + Riboflavin => ADP + FMN + H+  (cytosol)
   Genes: 218495.3.peg.875

5. FMN Adenylyltransferase, EC 2.7.7.2
   ATP + FMN + H+ => FAD + Diphosphate  (cytosol)
   Genes: 218495.3.peg.875

Subsystem: Vitamin B2 metabolism